# Cardiolipin Biosynthesis CL(18:2(9Z,12Z)/18:4(6Z,9Z,12Z,15Z)/18:4(6Z,9Z,12Z,15Z)/16:1(9Z)) (SMP0657756)

Organism: Rattus norvegicus
Category: Metabolite Pathway / Metabolic

## Summary
Cardiolipin (CL) is an important component of the inner mitochondrial membrane where it constitutes about 20% of the total lipid composition. It is essential for the optimal function of numerous enzymes that are involved in mitochondrial energy metabolism (Wikipedia). Cardiolipin biosynthesis occurs mainly in the mitochondria, but there also exists an alternative synthesis route for CDP-diacylglycerol that takes place in the endoplasmic reticulum. This second route may supplement this pathway. All membrane-localized enzymes are coloured dark green in the image. First, dihydroxyacetone phosphate (or glycerone phosphate) from glycolysis is used by the cytosolic enzyme glycerol-3-phosphate dehydrogenase [NAD(+)] to synthesize sn-glycerol 3-phosphate. Second, the mitochondrial outer membrane enzyme glycerol-3-phosphate acyltransferase esterifies an acyl-group to the sn-1 position of sn-glycerol 3-phosphate to form 1-acyl-sn-glycerol 3-phosphate (lysophosphatidic acid or LPA). Third, the enzyme 1-acyl-sn-glycerol-3-phosphate acyltransferase converts LPA into phosphatidic acid (PA or 1,2-diacyl-sn-glycerol 3-phosphate) by esterifying an acyl-group to the sn-2 position of the glycerol backbone. PA is then transferred to the inner mitochondrial membrane to continue cardiolipin synthesis. Fourth, magnesium-dependent phosphatidate cytidylyltransferase catalyzes the conversion of PA into CDP-diacylglycerol. Fifth, CDP-diacylglycerol--glycerol-3-phosphate 3-phosphatidyltransferase synthesizes phosphatidylglycerophosphate (PGP). Sixth, phosphatidylglycerophosphatase and protein-tyrosine phosphatase dephosphorylates PGP to form phosphatidylglycerol (PG). Last, cardiolipin synthase catalyzes the synthesis of cardiolipin by transferring a phosphatidyl group from a second CDP-diacylglycerol to PG. It requires a divalent metal cation cofactor.

## References
PMID 15057822, PMID 22673903, PMID 15489334, PMID 15632090